Carotenoid biosynthesis in an organism or community that the file does not name
Subsystem of FNED7-bin-3 (celawson87/reverseEcology), a genome-scale metabolic model of an organism or community that the file does not name. It holds 5 reactions and 3 genes.
The model file names no subsystems; reactions are grouped by the subsystem or pathway that their identifiers have in BiGG, VMH, KEGG or MetaCyc, so a group may be only a fragment of its pathway.

- 2 Geranylgeranyl diphosphate -> PPi + H+ + Prephytoene diphosphate in the cytosol. Geranylgeranyl diphosphate geranylgeranyl diphosphate geranylgeranyltransferase (EC 2.5.1.32, 2.5.1.99), encoded by FNED7-bin-3_CDS_2999.
- Prephytoene diphosphate -> PPi + H+ + 15-cis-Phytoene in the cytosol. prephytoene diphosphate geranylgeranyl diphosphate geranylgeranyltransferase (EC 2.5.1.32), encoded by FNED7-bin-3_CDS_2999.
- Prephytoene diphosphate -> PPi + H+ + Phytoene in the cytosol. prephytoene diphosphate geranylgeranyl diphosphate geranylgeranyltransferase (EC 2.5.1.32), encoded by FNED7-bin-3_CDS_2999.
- Violaxanthin <-> Neoxanthin in the cytosol. violaxanthin-neoxanthin isomerase (epoxide-opening) (EC 5.3.99.9), encoded by FNED7-bin-3_CDS_2857 or FNED7-bin-3_CDS_4186.
- 9'-cis-Neoxanthin <-> 9-cis-Violaxanthin in the cytosol. violaxanthin neoxanthin isomerase epoxide opening (EC 5.3.99.9), encoded by FNED7-bin-3_CDS_2857 or FNED7-bin-3_CDS_4186.

Genes: FNED7-bin-3_CDS_2999, FNED7-bin-3_CDS_2857, FNED7-bin-3_CDS_4186